D-Amino acid metabolism - Staphylococcus aureus subsp. aureus ST228/18412 (MRSA)
KEGG pathway sauv00470
Organism: Staphylococcus aureus subsp. aureus ST228/18412 (MRSA) (Prokaryotes > Bacteria > Bacilli > Staphylococcus)
Projected from a reference pathway through KEGG orthologs, so not all of it need apply to this organism.
Class: Metabolism > Metabolism of other amino acids

Staphylopine biosynthesis, L-histidine => staphylopine (module M00949, complete in this genome):
Step 1: L-Histidine <=> D-Histidine (R12313, EC 5.1.1.24). Catalysed by histidine racemase: SAI7S6_1018400.
Step 2: D-Histidine => (2S)-2-Amino-4-{[(1R)-1-carboxy-2-(1H-imidazol-4-yl)ethyl]amino}butanoate. S-Adenosyl-L-methionine + D-Histidine <=> (2S)-2-Amino-4-{[(1R)-1-carboxy-2-(1H-imidazol-4-yl)ethyl]amino}butanoate + 5'-Methylthioadenosine (R12341, EC 2.5.1.152). Catalysed by histidine 2-aminobutanoyltransferase: SAI7S6_1018390.
Step 3: (2S)-2-Amino-4-{[(1R)-1-carboxy-2-(1H-imidazol-4-yl)ethyl]amino}butanoate => Staphylopine. Staphylopine + NADP+ + H2O <=> (2S)-2-Amino-4-{[(1R)-1-carboxy-2-(1H-imidazol-4-yl)ethyl]amino}butanoate + Pyruvate + NADPH + H+ (R12237, EC 1.5.1.52). Catalysed by staphylopine/pseudopaline/yersinopine dehydrogenase: SAI7S6_1018380.

Further reactions:
D-Ornithine <=> 5-Amino-2-oxopentanoic acid. D-Ornithine + 2-Oxo acid <=> 5-Amino-2-oxopentanoic acid + D-Amino acid (R02459, EC 2.6.1.21). Catalysed by D-alanine transaminase: dat (SAI7S6_1012870).
D-Arginine <=> 5-Guanidino-2-oxopentanoate. D-Arginine + 2-Oxo acid <=> 5-Guanidino-2-oxopentanoate + D-Amino acid (R02924, EC 2.6.1.21). Catalysed by D-alanine transaminase: dat.
L-Alanine <=> D-Alanine (R00401, EC 5.1.1.1). Catalysed by alanine racemase: alr2 (SAI7S6_1010130), alr1 (SAI7S6_1015240).
D-Alanine <=> Pyruvate. D-Alanine + 2-Oxoglutarate <=> Pyruvate + D-Glutamate (R01148, EC 2.6.1.21). Catalysed by D-alanine transaminase: dat.
D-Alanine => D-Alanyl-D-alanine. ATP + 2 D-Alanine <=> ADP + Orthophosphate + D-Alanyl-D-alanine (R01150, EC 6.3.2.4). Catalysed by D-alanine-D-alanine ligase: ddl (SAI7S6_1015360).
D-Alanine <=> Pyruvate. D-Amino acid + Pyruvate <=> 2-Oxo acid + D-Alanine (R01344, EC 2.6.1.21). Catalysed by D-alanine transaminase: dat.
D-Alanine => O-D-Alanyl-poly(ribitol phosphate). ATP + D-Alanine + Poly(ribitol phosphate) <=> AMP + Diphosphate + O-D-Alanyl-poly(ribitol phosphate) (R02718, EC 6.1.1.13). Catalysed by D-alanine--poly(phosphoribitol) ligase subunit 1: dltA (SAI7S6_1006550).
D-Glutamine => D-Glutamate. D-Glutamine + H2O <=> D-Glutamate + Ammonia (R01579, EC 3.5.1.2). Catalysed by phosphoribosylformylglycinamidine synthase subunit PurQ / glutaminase: SAI7S6_1007570.
D-Glutamate => UDP-N-acetylmuramoyl-L-alanyl-D-glutamate. ATP + UDP-N-acetylmuramoyl-L-alanine + D-Glutamate <=> ADP + Orthophosphate + UDP-N-acetylmuramoyl-L-alanyl-D-glutamate (R02783, EC 6.3.2.9). Catalysed by UDP-N-acetylmuramoylalanine--D-glutamate ligase: murD (SAI7S6_1008400).
L-Glutamate <=> D-Glutamate (R00260, EC 5.1.1.3). Catalysed by glutamate racemase: murI (SAI7S6_1008200).
L-Ornithine <=> D-Ornithine (R00672, EC 5.1.1.12). Catalysed by ornithine racemase: SAI7S6_1016200.
D-Phenylalanine <=> Phenylpyruvate. D-Phenylalanine + 2-Oxoglutarate <=> Phenylpyruvate + D-Glutamate (R01582, EC 2.6.1.21). Catalysed by D-alanine transaminase: dat.
meso-2,6-Diaminoheptanedioate => L-Lysine. meso-2,6-Diaminoheptanedioate <=> L-Lysine + CO2 (R00451, EC 4.1.1.20). Catalysed by diaminopimelate decarboxylase: lysA (SAI7S6_1010140).
D-Lysine => 6-Amino-2-oxohexanoate. D-Lysine + 2-Oxo acid <=> 6-Amino-2-oxohexanoate + D-Amino acid (R02851, EC 2.6.1.21). Catalysed by D-alanine transaminase: dat.
Pseudopaline + NADP+ + H2O <=> N-[(3S)-3-Amino-3-carboxypropyl]-L-histidine + 2-Oxoglutarate + NADPH + H+ (R13703). Catalysed by staphylopine/pseudopaline/yersinopine dehydrogenase: SAI7S6_1018380.

Modules complete in this genome:
Staphylopine biosynthesis, L-histidine => staphylopine (M00949)
